Sulfur metabolism in Streptococcus mutans W6
Subsystem of AGORA2 Streptococcus mutans W6, a genome-scale metabolic model of Streptococcus mutans W6, version 2.01. It holds 7 reactions and 10 genes.

reaction | equation | compartment | EC | gene rule | PMID
S-Alkyl-L-cysteine S-oxide alkyl-sulfenate-lyase | S-Alkyl-L-cysteine S-oxide <=> 2-aminoacrylic acid + Alkyl sulfenate | cytosol | - | WP_032498869.1 or SMU78_RS03760 | -
thiol-containing-reductant:hydroperoxide oxidoreductase | 2 Aryl thiol + Hydroperoxide <=> H2O + alcohol + Oxidized thiol-containing reductant (R-S-S-R) | cytosol | - | ahpC [WP_002263620.1] | -
2-mercaptoethanesulfonate,acetoacetate:NADP+ oxidoreductase | Acetoacetate + Coenzyme M + NADP+ <=> CO2 + NADPH + 2-(2-Oxopropylthio)ethanesulfonate | cytosol | - | trxB [WP_002265673.1] | -
S-Methyl-3-phospho-1-thio-D-glycerate phosphohydrolase | H2O + S-Methyl-3-phospho-1-thio-D-glycerate <=> H+ + S-Methyl-1-thio-D-glycerate + phosphate | cytosol | - | SMU78_RS01540 or WP_002277704.1 | -
Thioredoxin reductase (EC 1.8.1.9) | H+ + NADPH + Oxidized thioredoxin <=> NADP+ + Reduced thioredoxin | cytosol | 1.8.1.9 | SMU78_RS02440 or SMU78_RS09560 | -
Thiosulfate thiol sulfurtransferase | 2 Reduced glutathione + thiosulfate(2-) <=> Oxidized glutathione + Hydrogen sulfide + Sulfite | cytosol | - | SMU78_RS07000 or WP_002265028.1 | -
Hydrogen sulfide oxidation | Hydrogen sulfide + 2 O2 => 2 H+ + sulfate | cytosol | - | - | -